Terpenoid backbone biosynthesis in Staphylococcus aureus M0663
Subsystem of AGORA2 Staphylococcus aureus M0663, a genome-scale metabolic model of Staphylococcus aureus M0663, version 2.01. It holds 7 reactions and 5 genes.

reaction | equation | compartment | EC | gene rule | PMID
GGTT: geranylgeranyltranstransferase | 2-trans,6-trans,10-trans-geranylgeranyl diphosphate(3-) + Isopentenyl diphosphate => all-trans-Pentaprenyl diphosphate + Diphosphate | cytosol | 2.5.1.81 | B459_RS14660 or B459_RS14670 | -
PPTT: trans-pentaprenyltranstransferase | Isopentenyl diphosphate + all-trans-Pentaprenyl diphosphate => all-trans-Hexaprenyl diphosphate + Diphosphate | cytosol | 2.5.1.90 | B459_RS14660 or B459_RS14670 | -
HEXTT: trans-hexaprenyltranstransferase | all-trans-Hexaprenyl diphosphate + Isopentenyl diphosphate => all-trans-Heptaprenyl diphosphate + Diphosphate | cytosol | 2.5.1.30 | B459_RS14670 and B459_RS14660 | -
HETT: all-trans-Heptaprenyltransferase | all-trans-Heptaprenyl diphosphate + Isopentenyl diphosphate => all-trans-Octaprenyl diphosphate + Diphosphate | cytosol | 2.5.1.90 | - | -
MEPCT: 2-C-methyl-D-erythritol 4-phosphate cytidylyltransferase | 2-C-methyl-D-erythritol 4-phosphate + CTP + H+ => 4-(cytidine 5-diphospho)-2-C-methyl-D-erythritol + Diphosphate | cytosol | 2.7.7.60 | B459_RS04970 or B459_RS04990 | -
CDPMEK: 4-(cytidine 5-diphospho)-2-C-methyl-D-erythritol kinase | 4-(cytidine 5-diphospho)-2-C-methyl-D-erythritol + ATP => 2-phospho-4-(cytidine 5-diphospho)-2-C-methyl-D-erythritol + ADP + H+ | cytosol | 2.7.1.148 | B459_RS09875 | -
PREN: prenyl transferase | Farnesyl diphosphate + 4 Isopentenyl diphosphate => all-trans-Heptaprenyl diphosphate + 4 Diphosphate | cytosol | 2.5.1.30 | - | -

Genes: B459_RS09875, B459_RS14660, B459_RS14670, B459_RS04970, B459_RS04990